One subsystem of EMBL GEMs Trueperella pyogenes TP6375, a genome-scale metabolic model of Trueperella pyogenes TP6375: 15 reactions and 1 gene.
The model file names no subsystems; reactions are grouped by the subsystem or pathway that their identifiers have in BiGG, VMH, KEGG or MetaCyc, so a group may be only a fragment of its pathway.

1. 3-deoxy -D-manno-octulosonic -acid 8-phosphate synthase, EC 2.5.1.55
   D-Arabinose 5-phosphate + H2O + Phosphoenolpyruvate -> 3-Deoxy-D-manno-octulosonate 8-phosphate + Phosphate  (cytosol)

2. 3-deoxy-manno-octulosonate-8-phosphatase, EC 3.1.3.45
   H2O + 3-Deoxy-D-manno-octulosonate 8-phosphate -> 3-Deoxy-D-manno-2-octulosonate + Phosphate  (cytosol)

3. 3-deoxy-manno-octulosonate cytidylyltransferase, EC 2.7.7.38
   CTP + 3-Deoxy-D-manno-2-octulosonate -> CMP-3-deoxy-D-manno-octulosonate + Diphosphate  (cytosol)

4. 3-deoxy-D-manno-octulosonic acid transferase, EC 2.4.99.12
   CMP-3-deoxy-D-manno-octulosonate + 2,3,2'3'-Tetrakis(beta-hydroxymyristoyl)-D-glucosaminyl-1,6-beta-D-glucosamine 1,4'-bisphosphate -> CMP + H+ + KDO-lipid IV(A)  (cytosol)

5. 3-deoxy-D-manno-octulosonic acid transferase, EC 2.4.99.13
   CMP-3-deoxy-D-manno-octulosonate + KDO-lipid IV(A) -> CMP + H+ + KDO(2)-lipid IV(A)  (cytosol)

6. Endotoxin Synthesis (lauroyl transferase), EC 2.3.1.241
   Dodecanoyl-ACP (n-C12:0ACP) + KDO(2)-lipid IV(A) -> Acyl carrier protein + KDO(2)-lipid IV(A) with laurate  (cytosol)

7. UDP-N-acetylglucosamine acyltransferase, EC 2.3.1.129
   (R)-3-Hydroxytetradecanoyl-[acyl-carrier protein] + UDP-N-acetyl-D-glucosamine <-> Acyl carrier protein + UDP-3-O-(3-hydroxytetradecanoyl)-N-acetylglucosamine  (cytosol)

8. UDP-3-O-acetylglucosamine deacetylase, EC 3.5.1.108
   H2O + UDP-3-O-(3-hydroxytetradecanoyl)-N-acetylglucosamine -> Acetate + UDP-3-O-(3-hydroxytetradecanoyl)-D-glucosamine  (cytosol)

9. UDP-3-O-(3-hydroxymyristoyl)glucosamine acyltransferase, EC 2.3.1.191
   (R)-3-Hydroxytetradecanoyl-[acyl-carrier protein] + UDP-3-O-(3-hydroxytetradecanoyl)-D-glucosamine -> Acyl carrier protein + H+ + UDP-2,3-bis(3-hydroxytetradecanoyl)glucosamine  (cytosol)

10. Lipid A disaccaride synthase, EC 2.4.1.182
   2,3-Bis(3-hydroxytetradecanoyl)-beta-D-glucosaminyl 1-phosphate + UDP-2,3-bis(3-hydroxytetradecanoyl)glucosamine -> H+ + Lipid A Disaccharide + UDP  (cytosol)

11. Tetraacyldisaccharide 4'kinase, EC 2.7.1.130
   ATP + Lipid A Disaccharide -> ADP + H+ + 2,3,2'3'-Tetrakis(beta-hydroxymyristoyl)-D-glucosaminyl-1,6-beta-D-glucosamine 1,4'-bisphosphate  (cytosol)

12. UDP-sugar hydrolase, EC 3.6.1.54
   H2O + UDP-2,3-bis(3-hydroxytetradecanoyl)glucosamine -> 2 H+ + 2,3-Bis(3-hydroxytetradecanoyl)-beta-D-glucosaminyl 1-phosphate + UMP  (cytosol)

13. Endotoxin Synthesis (myristoyl transferase), EC 2.3.1.243
   KDO(2)-lipid IV(A) with laurate + Myristoyl-ACP (n-C14:0ACP) -> Acyl carrier protein + KDO(2)-lipid (A)  (cytosol)

14. Lipid A transport via ABC system (periplasm)
   ATP [cytosol] + H2O [cytosol] + KDO(2)-lipid (A) [cytosol] -> ADP [cytosol] + H+ [cytosol] + Phosphate [cytosol] + KDO(2)-lipid (A) [periplasm]
   Genes: WP_025295768.1

15. Lipid A transport via vector (periplasm to extracellular)
   KDO(2)-lipid (A) [periplasm] -> KDO(2)-lipid (A) [extracellular space]

Subsystem: Lipopolysaccharide Biosynthesis / Recycling